Organism: Bos taurus
Category: Metabolic
Propagated by homology from PW039463

## Description
A triglyceride (TG, triacylglycerol, TAG, or triacylglyceride) is an ester derived from glycerol and three fatty acids. Triglycerides are the main constituents of body fat in humans and other animals, as well as vegetable fat. They are also present in the blood to enable the bidirectional transference of adipose fat and blood glucose from the liver, and are a major component of human skin oils (Wikipedia). De novo biosynthesis of triglycerides is also known as the phosphatidic acid pathway, and it is mainly associated with the liver and adipose tissue. All membrane-localized enzymes are coloured dark green in the image. First, dihydroxyacetone phosphate (or glycerone phosphate) from glycolysis is used by the cytosolic enzyme glycerol-3-phosphate dehydrogenase [NAD(+)] to synthesize sn-glycerol 3-phosphate. Second, the mitochondrial outer membrane enzyme glycerol-3-phosphate acyltransferase esterifies an acyl-group to the sn-1 position of sn-glycerol 3-phosphate to form 1-acyl-sn-glycerol 3-phosphate (lysophosphatidic acid or LPA). The next three steps are localized to the endoplasmic reticulum membrane. The enzyme 1-acyl-sn-glycerol-3-phosphate acyltransferase converts LPA into phosphatidic acid (1,2-diacyl-sn-glycerol 3-phosphate) by esterifying an acyl-group to the sn-2 position of the glycerol backbone. Next, magnesium-dependent phosphatidate phosphatase catalyzes the conversion of phosphatidic acid into diacylglycerol. Last, the enzyme diacylglycerol O-acyltransferase synthesizes triacylglycerol from diacylglycerol and a fatty acyl-CoA.

## Reactions
1. NADH + Dihydroxyacetone phosphate + Hydrogen Ion => NAD + Glycerol 3-phosphate; catalyst: Glycerol-3-phosphate dehydrogenase [NAD(+)], cytoplasmic (GPD1)
2. Anteisoheneicosanoyl-CoA + Glycerol 3-phosphate => Coenzyme A + LPA(a-21:0/0:0); catalyst: Dihydroxyacetone phosphate acyltransferase (GNPAT)
3. Transport: LPA(a-21:0/0:0) [Mitochondrial Outer Membrane] => LPA(a-21:0/0:0) [Endoplasmic Reticulum Membrane]
4. Isoheptadecanoyl-CoA + LPA(a-21:0/0:0) => Coenzyme A + PA(a-21:0/i-17:0); catalyst: 1-acyl-sn-glycerol-3-phosphate acyltransferase alpha (AGPAT1)
5. PA(a-21:0/i-17:0) + Water => DG(a-21:0/i-17:0/0:0) + Phosphate; catalyst: Lipin 1 (LPIN1)
6. DG(a-21:0/i-17:0/0:0) + Isodocosanoyl-CoA => Coenzyme A + TG(a-21:0/i-17:0/i-22:0); catalyst: Diacylglycerol O-acyltransferase 1 (DGAT1)

## Linked pathways
Glycolysis via Dihydroxyacetone phosphate

## Proteins
Glycerol-3-phosphate dehydrogenase [NAD(+)], cytoplasmic (GPD1, Q5EA88); Dihydroxyacetone phosphate acyltransferase (GNPAT, A4IF87); Lipin 1 (LPIN1, E1BPE8); Diacylglycerol O-acyltransferase 1 (DGAT1, Q8MK44); 1-acyl-sn-glycerol-3-phosphate acyltransferase alpha (AGPAT1, Q95JH2)

## Metabolites
Anteisoheneicosanoyl-CoA; Coenzyme A; DG(a-21:0/i-17:0/0:0); Dihydroxyacetone phosphate; Glycerol 3-phosphate; Hydrogen Ion; Isodocosanoyl-CoA; Isoheptadecanoyl-CoA; LPA(a-21:0/0:0); NAD; NADH; PA(a-21:0/i-17:0); Phosphate; TG(a-21:0/i-17:0/i-22:0); Water

## References
PMID 8944226

Pathway: De Novo Triacylglycerol Biosynthesis TG(a-21:0/i-17:0/i-22:0) (SMP0110644, PW111687)